One subsystem of bin59.mdl (vicru93/Community-scale-metabolic-modelling-in-AD), a genome-scale metabolic model of an organism or community that the file does not name: 13 reactions and 21 genes.
The model file names no subsystems; reactions are grouped by the subsystem or pathway that their identifiers have in BiGG, VMH, KEGG or MetaCyc, so a group may be only a fragment of its pathway.

reaction | equation | compartment | EC | gene rule | PMID
ATP:D-ribulose 5-phosphotransferase | ATP + D-Ribulose → ADP + H+ + D-Ribulose5-phosphate | cytosol | 2.7.1.16, 2.7.1.47 | bin59.fa_assembly.RAST.CDS.1591_mRNA and bin59.fa_assembly.RAST.CDS.1591 | -
5-Dehydro-4-deoxy-D-glucuronate ketol-isomerase | 5-Dehydro-4-deoxy-D-glucuronate ⇌ 2,5-Diketo-3-deoxy-D-gluconate | cytosol | 5.3.1.17 | bin59.fa_assembly.RAST.CDS.566 and bin59.fa_assembly.RAST.CDS.566_mRNA and bin59.fa_assembly.RAST.CDS.635_mRNA and bin59.fa_assembly.RAST.CDS.635 | -
2-Dehydro-3-deoxy-D-gluconate:NAD+ 5-oxidoreductase | NAD + 2-keto-3-deoxygluconate ⇌ NADH + H+ + 2,5-Diketo-3-deoxy-D-gluconate | cytosol | 1.1.1.127, 1.1.1.125 | bin59.fa_assembly.RAST.CDS.567 and bin59.fa_assembly.RAST.CDS.829 | -
D-Galacturonate aldose-ketose-isomerase | D-Galacturonate ⇌ D-Tagaturonate | cytosol | 5.3.1.12 | bin59.fa_assembly.RAST.CDS.826 and bin59.fa_assembly.RAST.CDS.826_mRNA | -
D-Galacturonate aldose-ketose-isomerase | galacturonate ⇌ D-Tagaturonate | cytosol | 5.3.1.12 | bin59.fa_assembly.RAST.CDS.826 and bin59.fa_assembly.RAST.CDS.826_mRNA | -
ATP:L-xylulose 1-phosphotransferase | ATP + L-Lyxulose → ADP + H+ + L-Xylulose 1-phosphate | cytosol | 2.7.1.5 | bin59.fa_assembly.RAST.CDS.493 and bin59.fa_assembly.RAST.CDS.493_mRNA | -
D-Mannonate:NAD+ 5-oxidoreductase | NAD + D-Mannonate ⇌ NADH + H+ + D-Fructuronate | cytosol | 1.1.1.57 | bin59.fa_assembly.RAST.CDS.1004 and bin59.fa_assembly.RAST.CDS.1004_mRNA | -
D-glucuronate aldose-ketose-isomerase | Glucuronate ⇌ D-Fructuronate | cytosol | 5.3.1.12 | bin59.fa_assembly.RAST.CDS.826 and bin59.fa_assembly.RAST.CDS.826_mRNA | -
L-Arabitol:NADP+ 1-oxidoreductase | NADP + L-Lyxitol ⇌ NADPH + H+ + L-Arabinose | cytosol | 1.1.1.21 | bin59.fa_assembly.RAST.CDS.1386 and bin59.fa_assembly.RAST.CDS.1386_mRNA | -
L-Arabinose aldose-ketose-isomerase | L-Arabinose ⇌ L-Ribulose | cytosol | 5.3.1.4 | bin59.fa_assembly.RAST.CDS.1592 and bin59.fa_assembly.RAST.CDS.1592_mRNA | -
ATP:L-ribulose 5-phosphotransferase | ATP + L-Ribulose → ADP + H+ + L-ribulose-5-phosphate | cytosol | 2.7.1.16 | bin59.fa_assembly.RAST.CDS.1591_mRNA and bin59.fa_assembly.RAST.CDS.1591 | -
L-ribulose-5-phosphate 4-epimerase | L-ribulose-5-phosphate ⇌ D-Xylulose5-phosphate | cytosol | 5.1.3.4 | bin59.fa_assembly.RAST.CDS.1593 and bin59.fa_assembly.RAST.CDS.1593_mRNA | -
L-lyxose aldose-ketose-isomerase | L-Lyxulose ⇌ L-Lyxose | cytosol | 5.3.1.- | bin59.fa_assembly.RAST.CDS.494 | -

Subsystem: Pentose and glucuronate interconversions